PHAs Metabolism in an organism or community that the file does not name
Subsystem of SRR9220399.asm1 (Gibbons-Lab/2021_microbiome_course_data), a genome-scale metabolic model of an organism or community that the file does not name. It holds 96 reactions and 4 genes.
The model file names no subsystems; reactions are grouped by the subsystem or pathway that their identifiers have in BiGG, VMH, KEGG or MetaCyc, so a group may be only a fragment of its pathway.

1. 3 Hydroxyacyl ACPCoA Transacylase
   (R)-3-Hydroxyoctanoyl-[acyl-carrier protein] + CoA <=> Acyl carrier protein + (R)-Hydroxyoctanoyl-CoA  (cytosol)
   MetaNetX MNXR94875

2. 3 hydroxyacyl Coa dehydratase   3R  3 hydroxyoctanoyl CoA
   (R)-Hydroxyoctanoyl-CoA <=> H2O + Trans-Oct-2-enoyl-CoA  (cytosol)
   Genes: k141_184_18

3. R hydroxy acyl CoA thioesterase  C80
   (R)-Hydroxyoctanoyl-CoA + H2O => 3 hydroxyoctanoic acid + CoA + H+  (cytosol)
   Genes: k141_69_45

4. R 3 Hydroxyacid Acyl CoA Synthetase  C80
   3 hydroxyoctanoic acid + ATP + CoA => (R)-Hydroxyoctanoyl-CoA + AMP + Diphosphate  (cytosol)
   Genes: k141_275_9

5. 3R  3 Hydroxyacyl CoANADP oxidoreductase, EC 1.1.1.36
   3-Oxooctanoyl-CoA + H+ + NADPH <=> (R)-Hydroxyoctanoyl-CoA + NADP+  (cytosol)
   Genes: k141_53_48
   MetaNetX MNXR104024

6. R 3 Hydroxyacid Acyl CoA Synthetase  C40
   ATP + (R)-3-Hydroxybutanoate + CoA => (R)-3-Hydroxybutyryl-CoA + AMP + Diphosphate  (cytosol)
   Genes: k141_275_9

7. 3 Hydroxy 4 Acetylthiobutanoyl CoA Hydrolase
   3 Hydroxy 4 acetylthiobutanyl CoA + H2O => 3 Hydroxy 4 acetylthiobutanoic acid + CoA + H+  (cytosol)
   Genes: k141_69_45

8. 3R  3 Hydroxyacyl CoANADP oxidoreductase, EC 1.1.1.36
   3-Oxodecanoyl-CoA + H+ + NADPH <=> (R)-Hydroxydecanoyl-CoA + NADP+  (cytosol)
   Genes: k141_53_48
   MetaNetX MNXR104020

9. 3 hydroxyacyl Coa dehydratase   3R  3 hydroxydecanoyl CoA
   (R)-Hydroxydecanoyl-CoA <=> Trans-Dec-2-enoyl-CoA + H2O  (cytosol)
   Genes: k141_184_18

10. R hydroxy acyl CoA thioesterase  C100
   (R)-Hydroxydecanoyl-CoA + H2O => 3 hydroxydecanoic acid + CoA + H+  (cytosol)
   Genes: k141_69_45

11. R 3 Hydroxyacid Acyl CoA Synthetase  C100
   3 hydroxydecanoic acid + ATP + CoA => (R)-Hydroxydecanoyl-CoA + AMP + Diphosphate  (cytosol)
   Genes: k141_275_9

12. 3R  3 Hydroxyacyl CoANADP oxidoreductase
   3 oxo 4Z decenoyl CoA + H+ + NADPH <=> 3 Hydroxy 4Z decenoyl CoA + NADP+  (cytosol)
   Genes: k141_53_48

13. 3 hydroxyacyl Coa dehydratase   R  3 hydroxy  4Z  decenyl CoA
   3 Hydroxy 4Z decenoyl CoA <=> 2 trans 4 cis decadienoyl CoA + H2O  (cytosol)
   Genes: k141_184_18

14. R hydroxy phenyl acyl CoA thioesterase  C101
   3 Hydroxy 4Z decenoyl CoA + H2O => 3 Hydroxy 4Z decenic acid + CoA + H+  (cytosol)
   Genes: k141_69_45

15. R 3 Hydroxyacid Acyl CoA Synthetase  C101
   3 Hydroxy 4Z decenic acid + ATP + CoA => 3 Hydroxy 4Z decenoyl CoA + AMP + Diphosphate  (cytosol)
   Genes: k141_275_9

16. R  Hydroxyacyl CoANADP oxidoreductase
   3-Oxododecanoyl-CoA + H+ + NADPH <=> (R)-3-Hydroxydodecanoyl-CoA + NADP+  (cytosol)
   Genes: k141_53_48
   Rhea 45848, 45849; MetaNetX MNXR104021

17. 3 hydroxyacyl Coa dehydratase   3R  3 hydroxydodecanoyl CoA
   (R)-3-Hydroxydodecanoyl-CoA <=> Trans-Dodec-2-enoyl-CoA + H2O  (cytosol)
   Genes: k141_184_18

18. R hydroxy acyl CoA thioesterase  C120
   (R)-3-Hydroxydodecanoyl-CoA + H2O => 3 Hydroxydodecanoic acid + CoA + H+  (cytosol)
   Genes: k141_69_45

19. R 3 Hydroxyacid Acyl CoA Synthetase  C120
   3 Hydroxydodecanoic acid + ATP + CoA => (R)-3-Hydroxydodecanoyl-CoA + AMP + Diphosphate  (cytosol)
   Genes: k141_275_9

20. R  Hydroxyacyl CoANADP oxidoreductase
   3 oxo 5Z dodedecenyl CoA + H+ + NADPH <=> (R)-Hydroxydodecanoyl-5-en-CoA + NADP+  (cytosol)
   Genes: k141_53_48

21. 3 hydroxyacyl Coa dehydratase   3R  3 hydroxy  5Z  dodedecenyl CoA
   (R)-Hydroxydodecanoyl-5-en-CoA <=> Trans cis dodedeca 2 5 dienoyl CoA + H2O  (cytosol)
   Genes: k141_184_18

22. R hydroxy acyl CoA thioesterase  C121
   (R)-Hydroxydodecanoyl-5-en-CoA + H2O => 3 Hydroxydodecanoic 5 en acid + CoA + H+  (cytosol)
   Genes: k141_69_45

23. R 3 Hydroxyacid Acyl CoA Synthetase  C121
   3 Hydroxydodecanoic 5 en acid + ATP + CoA => (R)-Hydroxydodecanoyl-5-en-CoA + AMP + Diphosphate  (cytosol)
   Genes: k141_275_9

24. R  Hydroxyacyl CoANADP oxidoreductase
   3 oxo 6Z dodedecenyl CoA + H+ + NADPH <=> 3 hydroxy 6Z dodedecenyl CoA + NADP+  (cytosol)
   Genes: k141_53_48

25. 3 hydroxyacyl Coa dehydratase   R  3 hydroxy  6Z  dodedecenyl CoA
   3 hydroxy 6Z dodedecenyl CoA <=> Trans cis dodedec 2 6 dienoyl CoA + H2O  (cytosol)
   Genes: k141_184_18

26. R hydroxy acyl CoA thioesterase  C121d6
   3 hydroxy 6Z dodedecenyl CoA + H2O => 3 Hydroxydodecanoic 6 en acid + CoA + H+  (cytosol)
   Genes: k141_69_45

27. R 3 Hydroxyacid Acyl CoA Synthetase  C121d6
   3 Hydroxydodecanoic 6 en acid + ATP + CoA => 3 hydroxy 6Z dodedecenyl CoA + AMP + Diphosphate  (cytosol)
   Genes: k141_275_9

28. 3R  3 Hydroxyacyl CoANADP oxidoreductase, EC 1.1.1.36
   3-Oxotetradecanoyl-CoA + H+ + NADPH <=> (R)-3-hydroxytetradecanoyl-coa + NADP+  (cytosol)
   Genes: k141_53_48
   MetaNetX MNXR104022

29. 3 hydroxyacyl Coa dehydratase   3R  3 hydroxytetradecanoyl CoA
   (R)-3-hydroxytetradecanoyl-coa <=> H2O + Trans-Tetradec-2-enoyl-CoA  (cytosol)
   Genes: k141_184_18

30. R hydroxy acyl CoA thioesterase  C140
   (R)-3-hydroxytetradecanoyl-coa + H2O => 3 Hydroxytetradecanoic acid + CoA + H+  (cytosol)
   Genes: k141_69_45

31. R 3 Hydroxyacid Acyl CoA Synthetase  C140
   3 Hydroxytetradecanoic acid + ATP + CoA => (R)-3-hydroxytetradecanoyl-coa + AMP + Diphosphate  (cytosol)
   Genes: k141_275_9

32. R  Hydroxyacyl CoANADP oxidoreductase
   3 oxo 5Z tetradecenyl CoA + H+ + NADPH <=> 3 hydroxy 5Z tetradecenyl CoA + NADP+  (cytosol)
   Genes: k141_53_48

33. 3 hydroxyacyl Coa dehydratase   3R  3 hydroxy  5Z  tetradecenyl CoA
   3 hydroxy 5Z tetradecenyl CoA <=> H2O + Trans cis tetradeca 2 5 dienoyl CoA  (cytosol)
   Genes: k141_184_18

34. R hydroxy acyl CoA thioesterase  C141
   3 hydroxy 5Z tetradecenyl CoA + H2O => 3 hydroxy 5Z tetradecenic acid + CoA + H+  (cytosol)
   Genes: k141_69_45

35. R 3 Hydroxyacid Acyl CoA Synthetase  C141
   3 hydroxy 5Z tetradecenic acid + ATP + CoA => 3 hydroxy 5Z tetradecenyl CoA + AMP + Diphosphate  (cytosol)
   Genes: k141_275_9

36. R  Hydroxyacyl CoANADP oxidoreductase
   3 oxo 7Z tetradecenyl CoA + H+ + NADPH <=> (R)-3-hydroxy-cis-myristol-7-eoyl-CoA + NADP+  (cytosol)
   Genes: k141_53_48

37. 3 hydroxyacyl Coa dehydratase   3R  3 hydroxy  7Z  tetradecenyl CoA
   (R)-3-hydroxy-cis-myristol-7-eoyl-CoA <=> H2O + Trans cis tetradeca 2 7 dienoyl CoA  (cytosol)
   Genes: k141_184_18

38. R hydroxy acyl CoA thioesterase  C141
   (R)-3-hydroxy-cis-myristol-7-eoyl-CoA + H2O => 3 hydroxy cis myristol 7 en + CoA + H+  (cytosol)
   Genes: k141_69_45

39. R 3 Hydroxyacid Acyl CoA Synthetase  C141
   3 hydroxy cis myristol 7 en + ATP + CoA => (R)-3-hydroxy-cis-myristol-7-eoyl-CoA + AMP + Diphosphate  (cytosol)
   Genes: k141_275_9

40. R  Hydroxyacyl CoANADP oxidoreductase
   3 oxo 5Z 8Z tetradec dienyl CoA + H+ + NADPH <=> 3 hydroxy 5Z 8Z tetradecedienyl CoA + NADP+  (cytosol)
   Genes: k141_53_48

41. 3 hydroxyacyl Coa dehydratase   3R  3 hydroxy 5Z 8Z  tetradecedienyl CoA
   3 hydroxy 5Z 8Z tetradecedienyl CoA <=> H2O + Trans cis cis tetradec 2 5 8 trienoyl CoA  (cytosol)
   Genes: k141_184_18

42. R hydroxy acyl CoA thioesterase  C142
   3 hydroxy 5Z 8Z tetradecedienyl CoA + H2O => 3 hydroxy 5Z 8Z tetradecedienic acid + CoA + H+  (cytosol)
   Genes: k141_69_45

43. R 3 Hydroxyacid Acyl CoA Synthetase  C142
   3 hydroxy 5Z 8Z tetradecedienic acid + ATP + CoA => 3 hydroxy 5Z 8Z tetradecedienyl CoA + AMP + Diphosphate  (cytosol)
   Genes: k141_275_9

44. 3R  3 Hydroxyacyl CoANADP oxidoreductase, EC 1.1.1.36
   3-Oxohexanoyl-CoA + H+ + NADPH <=> (R)-Hydroxyhexanoyl-CoA + NADP+  (cytosol)
   Genes: k141_53_48
   MetaNetX MNXR104023

45. 3 hydroxyacyl Coa dehydratase   3R  3 hydroxyhexanoyl CoA
   (R)-Hydroxyhexanoyl-CoA <=> H2O + Trans-Hex-2-enoyl-CoA  (cytosol)
   Genes: k141_184_18

46. R hydroxy acyl CoA thioesterase  C60
   (R)-Hydroxyhexanoyl-CoA + H2O => 3 hydroxyhexanoic acid + CoA + H+  (cytosol)
   Genes: k141_69_45

47. R 3 Hydroxyacid Acyl CoA Synthetase  C60
   3 hydroxyhexanoic acid + ATP + CoA => (R)-Hydroxyhexanoyl-CoA + AMP + Diphosphate  (cytosol)
   Genes: k141_275_9

48. 3R  3 Hydroxyacyl CoANADP oxidoreductase
   3 oxoheptanoyl CoA + H+ + NADPH <=> 3 Hydroxyheptanoyl CoA + NADP+  (cytosol)
   Genes: k141_53_48

49. 3 hydroxyacyl Coa dehydratase   3R  3 hydroxyheptanoyl CoA
   3 Hydroxyheptanoyl CoA <=> H2O + Hep 2 enoyl CoA  (cytosol)
   Genes: k141_184_18

50. R hydroxy acyl CoA thioesterase  C70
   3 Hydroxyheptanoyl CoA + H2O => 3 hydroxyheptanoic acid + CoA + H+  (cytosol)
   Genes: k141_69_45

51. R 3 Hydroxyacid Acyl CoA Synthetase  C70
   3 hydroxyheptanoic acid + ATP + CoA => 3 Hydroxyheptanoyl CoA + AMP + Diphosphate  (cytosol)
   Genes: k141_275_9

52. 3R  3 Hydroxyacyl CoANADP oxidoreductase
   3 Oxononanoyl CoA + H+ + NADPH <=> 3 Hydroxynonanoyl CoA + NADP+  (cytosol)
   Genes: k141_53_48

53. 3 hydroxyacyl Coa dehydratase   3R  3 hydroxynonanoyl CoA
   3 Hydroxynonanoyl CoA <=> H2O + Nona 2 enoyl CoA  (cytosol)
   Genes: k141_184_18

54. R hydroxy acyl CoA thioesterase  C90
   3 Hydroxynonanoyl CoA + H2O => 3 hydroxynonanoic acid + CoA + H+  (cytosol)
   Genes: k141_69_45

55. R 3 Hydroxyacid Acyl CoA Synthetase  C90
   3 hydroxynonanoic acid + ATP + CoA => 3 Hydroxynonanoyl CoA + AMP + Diphosphate  (cytosol)
   Genes: k141_275_9

56. R  Hydroxyacyl CoANADP oxidoreductase
   3 Oxophenyldecanoyl CoA + H+ + NADPH <=> 3 Hydroxyphenyldecanoyl CoA + NADP+  (cytosol)
   Genes: k141_53_48

57. 3 hydroxyacyl Coa dehydratase   3R  3 hydroxyphenyldecanoyl CoA
   3 Hydroxyphenyldecanoyl CoA <=> H2O + Phenyl deca 2 enoyl CoA  (cytosol)
   Genes: k141_184_18

58. R hydroxy phenyl acyl CoA thioesterase  Phenyl C100
   3 Hydroxyphenyldecanoyl CoA + H2O => 3 Hydroxy 10 phenyldecanoic acid + CoA + H+  (cytosol)
   Genes: k141_69_45

59. R 3 Hydroxyacid Acyl CoA Synthetase  Phenyl C100
   3 Hydroxy 10 phenyldecanoic acid + ATP + CoA => 3 Hydroxyphenyldecanoyl CoA + AMP + Diphosphate  (cytosol)
   Genes: k141_275_9

60. R  Hydroxyacyl CoANADP oxidoreductase
   3 Oxophenylbutanoyl CoA + H+ + NADPH <=> 3 Hydroxyphenylbutanoyl CoA + NADP+  (cytosol)
   Genes: k141_53_48

61. 3 hydroxyacyl Coa dehydratase   3R  3 hydroxyphenylbutanoyl CoA
   3 Hydroxyphenylbutanoyl CoA <=> H2O + 4 Phenyl but 2 enoyl CoA  (cytosol)
   Genes: k141_184_18

62. R hydroxy phenyl acyl CoA thioesterase  Phenyl C40
   3 Hydroxyphenylbutanoyl CoA + H2O => 3 Hydroxyphenylbutanoic acid + CoA + H+  (cytosol)
   Genes: k141_69_45

63. R 3 Hydroxyacid Acyl CoA Synthetase  Phenyl C40
   3 Hydroxyphenylbutanoic acid + ATP + CoA => 3 Hydroxyphenylbutanoyl CoA + AMP + Diphosphate  (cytosol)
   Genes: k141_275_9

64. R  Hydroxyacyl CoANADP oxidoreductase
   3 Oxophenylpentanoyl CoA + H+ + NADPH <=> 3 Hydroxyphenylpentanoyl CoA + NADP+  (cytosol)
   Genes: k141_53_48

65. 3 hydroxyacyl Coa dehydratase   3R  3 hydroxyphenylpentanoyl CoA
   3 Hydroxyphenylpentanoyl CoA <=> H2O + Phenyl pent 2 enoyl CoA  (cytosol)
   Genes: k141_184_18

66. R hydroxy phenyl acyl CoA thioesterase  Phenyl C50
   3 Hydroxyphenylpentanoyl CoA + H2O => 3 Hydroxy 5 phenylpentanoic acic + CoA + H+  (cytosol)
   Genes: k141_69_45

67. R 3 Hydroxyacid Acyl CoA Synthetase  Phenyl C50
   3 Hydroxy 5 phenylpentanoic acic + ATP + CoA => 3 Hydroxyphenylpentanoyl CoA + AMP + Diphosphate  (cytosol)
   Genes: k141_275_9

68. R  Hydroxyacyl CoANADP oxidoreductase
   3 Oxophenylhexanoyl CoA + H+ + NADPH <=> 3 Hydroxyphenylhexanoyl CoA + NADP+  (cytosol)
   Genes: k141_53_48

69. 3 hydroxyacyl Coa dehydratase   3R  3 hydroxyphenylhexanoyl CoA
   3 Hydroxyphenylhexanoyl CoA <=> H2O + Phenyl hexa 2 enoyl CoA  (cytosol)
   Genes: k141_184_18

70. R hydroxy phenyl acyl CoA thioesterase  Phenyl C60
   3 Hydroxyphenylhexanoyl CoA + H2O => 3 Hydroxy 6 phenylhexanoic acid + CoA + H+  (cytosol)
   Genes: k141_69_45

71. R 3 Hydroxyacid Acyl CoA Synthetase  Phenyl C60
   3 Hydroxy 6 phenylhexanoic acid + ATP + CoA => 3 Hydroxyphenylhexanoyl CoA + AMP + Diphosphate  (cytosol)
   Genes: k141_275_9

72. R  Hydroxyacyl CoANADP oxidoreductase
   3 Oxophenylheptanoyl CoA + H+ + NADPH <=> 3 Hydroxyphenylheptanoyl CoA + NADP+  (cytosol)
   Genes: k141_53_48

73. 3 hydroxyacyl Coa dehydratase   3R  3 hydroxyphenylheptanoyl CoA
   3 Hydroxyphenylheptanoyl CoA <=> H2O + Phenyl hepta 2 enoyl CoA  (cytosol)
   Genes: k141_184_18

74. R hydroxy phenyl acyl CoA thioesterase  Phenyl C70
   3 Hydroxyphenylheptanoyl CoA + H2O => 3 Hydroxy 7 phenylheptanoic acid + CoA + H+  (cytosol)
   Genes: k141_69_45

75. R 3 Hydroxyacid Acyl CoA Synthetase  Phenyl C70
   3 Hydroxy 7 phenylheptanoic acid + ATP + CoA => 3 Hydroxyphenylheptanoyl CoA + AMP + Diphosphate  (cytosol)
   Genes: k141_275_9

76. R  Hydroxyacyl CoANADP oxidoreductase
   3 Oxophenyloctanoyl CoA + H+ + NADPH <=> 3 Hydroxyphenyloctanoyl CoA + NADP+  (cytosol)
   Genes: k141_53_48

77. 3 hydroxyacyl Coa dehydratase   3R  3 hydroxyphenyloctanoyl CoA
   3 Hydroxyphenyloctanoyl CoA <=> H2O + Phenyl octa 2 enoyl CoA  (cytosol)
   Genes: k141_184_18

78. R hydroxy phenyl acyl CoA thioesterase  Phenyl C80
   3 Hydroxyphenyloctanoyl CoA + H2O => 3 Hydroxy 8 phenyloctanoic acid + CoA + H+  (cytosol)
   Genes: k141_69_45

79. R 3 Hydroxyacid Acyl CoA Synthetase  Phenyl C80
   3 Hydroxy 8 phenyloctanoic acid + ATP + CoA => 3 Hydroxyphenyloctanoyl CoA + AMP + Diphosphate  (cytosol)
   Genes: k141_275_9

80. R  Hydroxyacyl CoANADP oxidoreductase
   3 Oxophenylnonanoyl CoA + H+ + NADPH <=> 3 Hydroxyphenylnonanoyl CoA + NADP+  (cytosol)
   Genes: k141_53_48

81. 3 hydroxyacyl Coa dehydratase   3R  3 hydroxyphenylnonanoyl CoA
   3 Hydroxyphenylnonanoyl CoA <=> H2O + Phenyl nona 2 enoyl CoA  (cytosol)
   Genes: k141_184_18

82. R hydroxy phenyl acyl CoA thioesterase  Phenyl C90
   3 Hydroxyphenylnonanoyl CoA + H2O => 3 Hydroxy 9 phenylnonanoic acid + CoA + H+  (cytosol)
   Genes: k141_69_45

83. R 3 Hydroxyacid Acyl CoA Synthetase  Phenyl C90
   3 Hydroxy 9 phenylnonanoic acid + ATP + CoA => 3 Hydroxyphenylnonanoyl CoA + AMP + Diphosphate  (cytosol)
   Genes: k141_275_9

84. R  Hydroxyacyl CoANADP oxidoreductase
   3 Oxo 6 acetylthiohexanoyl CoA + H+ + NADPH <=> 3 Hydroxy 6 acetylthiohexanoyl CoA + NADP+  (cytosol)
   Genes: k141_53_48

85. 3 hydroxyacyl Coa dehydratase   3R  3 hydroxy 6 acetylthiohexanoyl CoA
   3 Hydroxy 6 acetylthiohexanoyl CoA <=> 6 acetylthiohex 2 enoyl CoA + H2O  (cytosol)
   Genes: k141_184_18

86. R hydroxy acetylthio acyl CoA thioesterase  Acetylthio C60
   3 Hydroxy 6 acetylthiohexanoyl CoA + H2O => 3 Hydroxy 6acetylthiohexanoic acid + CoA + H+  (cytosol)
   Genes: k141_69_45

87. R 3 Hydroxyacid Acyl CoA Synthetase  Acetylthio C60
   3 Hydroxy 6acetylthiohexanoic acid + ATP + CoA => 3 Hydroxy 6 acetylthiohexanoyl CoA + AMP + Diphosphate  (cytosol)
   Genes: k141_275_9

88. R 3 Hydroxyacid Acyl CoA Synthetase  C160
   3 Hydroxyhexadecanoic acid + ATP + CoA => 3 Hydroxyhexadecanoyl CoA + AMP + Diphosphate  (cytosol)
   Genes: k141_275_9

89. 3 hydroxyacyl Coa dehydratase   3R  3 hydroxyhexadecanoyl CoA
   3 Hydroxyhexadecanoyl CoA <=> H2O + Trans-Hexadec-2-enoyl-CoA  (cytosol)
   Genes: k141_184_18

90. R hydroxy acyl CoA thioesterase  C160
   3 Hydroxyhexadecanoyl CoA + H2O => 3 Hydroxyhexadecanoic acid + CoA + H+  (cytosol)
   Genes: k141_69_45

91. R 3 Hydroxyacid Acyl CoA Synthetase  C50
   3 Hydroxypentanoic acid + ATP + CoA => 3 Hydroxpypentoyl CoA + AMP + Diphosphate  (cytosol)
   Genes: k141_275_9

92. 3 hydroxyacyl Coa dehydratase   3R  3 hydroxypentanoyl CoA
   3 Hydroxpypentoyl CoA <=> H2O + Pent-2-enoyl-CoA  (cytosol)
   Genes: k141_184_18

93. R hydroxy acyl CoA thioesterase  C50
   3 Hydroxpypentoyl CoA + H2O => 3 Hydroxypentanoic acid + CoA + H+  (cytosol)
   Genes: k141_69_45

94. R 3 Hydroxyacid Acyl CoA Synthetase  Acetylthio C40
   3 Hydroxy 4 acetylthiobutanoic acid + ATP + CoA => 3 Hydroxy 4 acetylthiobutanyl CoA + AMP + Diphosphate  (cytosol)
   Genes: k141_275_9

95. 3 hydroxyacyl Coa dehydratase   3R  3 hydroxy 4 acetylthiobutanoyl CoA
   3 Hydroxy 4 acetylthiobutanyl CoA <=> 4 acetylthiobut 2 enoyl CoA + H2O  (cytosol)
   Genes: k141_184_18

96. R hydroxy acetylthio acyl CoA thioesterase  Acetylthio C40
   3 Hydroxy 4 acetylthiobutanyl CoA + H2O => 3 Hydroxy 4 acetylthiobutanoic acid + CoA + H+  (cytosol)
   Genes: k141_69_45